One subsystem of AGORA2 Escherichia coli STEC S1191, a genome-scale metabolic model of Escherichia coli STEC S1191, version 2.01: 4 reactions and 4 genes.

reaction | equation | compartment | EC | gene rule | PMID
Carnityl-CoA dehydratse | L-Carnitinyl-CoA <=> crotonobetainyl-CoA + H2O | cytosol | 4.2.1.149 | BC61_RS21780 | -
2,3-dihydroxybenzoate adenylate synthase | 2,3-Dihydroxybenzoate + ATP + H+ => (2,3-Dihydroxybenzoyl)adenylate + Diphosphate | cytosol | 2.7.7.58 | BC61_RS19205 | -
NADPH protein-disulfide oxidoreductase | NADP+ + Protein dithiol <=> H+ + NADPH + Protein disulfide | cytosol | - | BC61_RS23435 | -
Peptide-methionine thioredoxin-disulfide S-oxidoreductase | H2O + Peptide-L-methionine + Oxidized thioredoxin <=> Peptide-L-methionine (R)-S-oxide + Reduced thioredoxin | cytosol | - | BC61_RS11925 | -

Genes: BC61_RS21780, BC61_RS19205, BC61_RS23435, BC61_RS11925

Subsystem: Others